Lactobacillus coleohominis 101-4-CHN (Tjmoutinho/Lactobacillus): Anthocyanin biosynthesis
Organism: Limosilactobacillus coleohominis
6 reactions and 1 gene.
The model file names no subsystems; reactions are grouped by the subsystem or pathway that their identifiers have in BiGG, VMH, KEGG or MetaCyc, so a group may be only a fragment of its pathway.

1. hydroxycinnamoyl-CoA:anthocyanidin 3,5-diglucoside 5-O-glucoside-6'''-O-hydroxycinnamoyltransferase, EC 2.3.1.153
   4-Coumaroyl-CoA + Pelargonin <-> CoA + Pelargonidin 3-O-beta-D-glucoside 5-O-(6-coumaroyl-beta-D-glucoside)  (cytosol)
   Genes: 575594_._3_._peg_._1451

2. hydroxycinnamoyl-CoA:anthocyanidin 3,5-diglucoside 5-O-glucoside-6'''-O-hydroxycinnamoyltransferase, EC 2.3.1.153
   Caffeoyl-CoA + Cyanin <-> CoA + Cyanidin 3-glucoside 5-caffeoylglucoside  (cytosol)
   Genes: 575594_._3_._peg_._1451

3. hydroxycinnamoyl-CoA:anthocyanidin 3,5-diglucoside 5-O-glucoside-6'''-O-hydroxycinnamoyltransferase, EC 2.3.1.153
   Caffeoyl-CoA + Delphin <-> CoA + Delphinidin 3-glucoside 5-caffoyl-glucoside  (cytosol)
   Genes: 575594_._3_._peg_._1451

4. hydroxycinnamoyl-CoA:anthocyanidin 3,5-diglucoside 5-O-glucoside-6'''-O-hydroxycinnamoyltransferase, EC 2.3.1.153
   4-Coumaroyl-CoA + Delphin <-> CoA + Delphinidin 3-O-beta-D-glucoside 5-O-(6-coumaroyl-beta-D-glucoside)  (cytosol)
   Genes: 575594_._3_._peg_._1451

5. hydroxycinnamoyl-CoA:anthocyanidin 3,5-diglucoside 5-O-glucoside-6'''-O-hydroxycinnamoyltransferase, EC 2.3.1.153
   Caffeoyl-CoA + Pelargonin <-> CoA + Pelargonidin 3-glucoside 5-caffeoylglucoside  (cytosol)
   Genes: 575594_._3_._peg_._1451

6. hydroxycinnamoyl-CoA:anthocyanidin 3,5-diglucoside 5-O-glucoside-6'''-O-hydroxycinnamoyltransferase, EC 2.3.1.153
   4-Coumaroyl-CoA + Cyanin <-> CoA + Cyanidin 3-O-beta-D-glucoside 5-O-(6-coumaroyl-beta-D-glucoside)  (cytosol)
   Genes: 575594_._3_._peg_._1451